Amino acids and related molecules in an organism or community that the file does not name
Subsystem of NT5026 (franciscozorrilla/melanie_screen_GEMs), a genome-scale metabolic model of an organism or community that the file does not name. It holds 14 reactions and 8 genes.
The model file names no subsystems; reactions are grouped by the subsystem or pathway that their identifiers have in BiGG, VMH, KEGG or MetaCyc, so a group may be only a fragment of its pathway.

- D-Alanyl-D-alanine + H2O -> 2 D-Alanine in the extracellular space. D alanyl aminopeptidase (EC 3.4.13.22), encoded by NZ_CP022464_2_962.
- (R)-2,3-Dihydroxy-3-methylpentanoate -> H2O + R 2 Oxo 3 methylpentanoate in the cytosol. Dihydroxy acid dehydratase  2 3 dihydroxy 3 methylpentanoate, encoded by NZ_CP022464_2_897.
- H2O + L-Isoleucine + NAD+ <-> H+ + NADH + Ammonium + R 2 Oxo 3 methylpentanoate in the cytosol. Isoleucine dehydrogenase (EC 1.4.1.20, 1.4.1.9), no gene assigned.
- 2,3-diketo-5-methylthio-1-phosphopentane <-> H+ + 2 hydroxy 3 keto 5 methylthiopentenyl 1 phosphate in the cytosol. 2 3 diketo 5 methylthiopentyl 1 phosphate enolase (EC 3.1.3.77, 5.3.2.5), encoded by NZ_CP022464_2_5020.
- H2O + 2 hydroxy 3 keto 5 methylthiopentenyl 1 phosphate -> H+ + Phosphate + 1 2 dihydroxy 3 keto 5 methylthiopentene in the cytosol. 2 hydroxy 3 keto 5 methylthiopentenyl 1 phosphate phophatase, no gene assigned.
- L-Glutamine + 5-[(5-phospho-1-deoxyribulos-1-ylamino)methylideneamino]-1-(5-phosphoribosyl)imidazole-4-carboxamide -> 5-Amino-1-(5-Phospho-D-ribosyl)imidazole-4-carboxamide + D-erythro-1-(Imidazol-4-yl)glycerol 3-phosphate + L-Glutamate + 2 H+ in the cytosol. Imidazole glycerol 3 phosphate synthase (EC 2.4.2.-, 4.1.3.-, 4.3.2.), encoded by NZ_CP022464_2_4157.
- Reduced thioredoxin + L Methionine S oxide -> H2O + L-Methionine + Oxidized thioredoxin in the cytosol. L methionine S oxide reductase  trdrd (EC 1.8.4.13, 1.8.4.14), no gene assigned.
- Hydrogen peroxide + L-Methionine -> H2O + L methionine R oxide in the cytosol. L methionine R oxide  H2O2, encoded by NZ_CP022464_2_2909.
- Reduced thioredoxin + L methionine R oxide -> H2O + L-Methionine + Oxidized thioredoxin in the cytosol. L methionine R oxide reductase  trdrd, encoded by NZ_CP022464_2_2909.
- Carbamoyl phosphate + L Ornithine <-> L-Citrulline + H+ + Phosphate in the cytosol. Ornithine carbamoyltransferase (EC 2.1.3.3), encoded by NZ_CP022464_2_4022.
- H+ + H2O + 1-(5-Phosphoribosyl)-AMP -> 1-(5-Phosphoribosyl)-5-[(5-phosphoribosylamino)methylideneamino]imidazole-4-carboxamide in the cytosol. Phosphoribosyl AMP cyclohydrolase (EC 3.5.4.19), encoded by NZ_CP022464_2_2793.
- L-Cysteate -> CO2 + Taurine in the cytosol. Sulfinoalanine decarboxylase (EC 4.1.1.15, 4.1.1.29), no gene assigned.
- O-Succinyl-L-homoserine + Methanethiol -> H+ + L-Methionine + Succinate in the cytosol. O succinylhomoserine lyase  methanethiol (EC 4.2.99.9), no gene assigned.
- L-Cysteine + H2O -> H+ + Hydrogen sulfide + Ammonium + Pyruvate in the cytosol. Tryptophanase  L cysteine (EC 4.4.1.1, 4.4.1.28, 4.4.1.8), encoded by NZ_CP022464_2_108.